AGORA2 Bacteroides vulgatus ERR2230095: Cell wall biosynthesis
Organism: Bacteroides vulgatus ERR2230095
39 reactions and 18 genes.

1. glucosamine-1-phosphate N-acetyltransferase, EC 2.3.1.157
   Acetyl-CoA + D-Glucosamine 1-phosphate -> N-Acetyl-D-glucosamine 1-phosphate + CoA + H+  (cytosol)
   MetaNetX MNXR2417

2. glutamine synthetase (uaaAgld), EC 6.3.1.2
   ATP + Ammonium + Undecaprenyl-diphospho-N-acetylmuramoyl-(N-acetylglucosamine)-L-alanyl-D-glutamyl-L-lysyl-D-alanyl-D-alanine -> ADP + H+ + phosphate + Undecaprenyl-diphospho-N-acetylmuramoyl-(N-acetylglucosamine)-L-alanyl-D-glutaminyl-L-lysyl-D-alanyl-D-alanine  (cytosol)
   Genes: ERR2230095.contigs.RAST.CDS.3699
   MetaNetX MNXR83019

3. phosphoglucosamine mutase, EC 5.4.2.10
   D-Glucosamine 1-phosphate <-> D-Glucosamine 6-phosphate  (cytosol)
   Genes: ERR2230095.contigs.RAST.CDS.2110
   MetaNetX MNXR4183

4. Polyglycerol-phosphate alpha-glucosyltransferase
   Prenol-45n teichoic acid + 45 UDPglucose <-> 45 H+ + Prenol-45n teichoic acid-glucose substituted + 45 UDP  (cytosol)
   Genes: ERR2230095.contigs.RAST.CDS.3842
   MetaNetX MNXR80491

5. DTDP-4-Dehydrorhamnose 3, 5-Epimerase, EC 5.1.3.13
   dTDP-4-dehydro-6-deoxy-alpha-D-glucose(2-) -> dTDP-4-dehydro-6-deoxy-L-mannose(2-)  (cytosol)
   Genes: ERR2230095.contigs.RAST.CDS.3821 or ERR2230095.contigs.RAST.CDS.1558 or ERR2230095.contigs.RAST.CDS.3539
   MetaNetX MNXR74752

6. Myristoyl-lipoteichoic acid synthesis n=24 linked glucose substituted
   Myristoyllipoteichoic acid (n=24), linked, unsubstituted + 24 UDPglucose <-> 24 H+ + Myristoyllipoteichoic acid (n=24), linked, glucose substituted + 24 UDP  (cytosol)
   Genes: ERR2230095.contigs.RAST.CDS.3842
   MetaNetX MNXR80535

7. Palmitoyl-lipoteichoic acid synthesis n=24 linked glucose substituted
   Palmitoyllipoteichoic acid (n=24), linked, unsubstituted + 24 UDPglucose <-> 24 H+ + Palmitoyllipoteichoic acid (n=24), linked, glucose substituted + 24 UDP  (cytosol)
   Genes: ERR2230095.contigs.RAST.CDS.3842
   MetaNetX MNXR80534

8. Stearoyl-lipoteichoic acsd synthesis n=24 linked glucose substituted
   Stearoyllipoteichoic acid (n=24), linked, unsubstituted + 24 UDPglucose <-> 24 H+ + Stearoyllipoteichoic acid (n=24), linked, glucose substituted + 24 UDP  (cytosol)
   Genes: ERR2230095.contigs.RAST.CDS.3842
   MetaNetX MNXR80536

9. Anteisopentadecanoyl-lipoteichoic acid synthesis n=24 linked glucose substituted
   Anteisopentadecanoyllipoteichoic acid (n=24), linked, unsubstituted + 24 UDPglucose <-> Anteisopentadecanoyllipoteichoic acid (n=24), linked, glucose substituted + 24 H+ + 24 UDP  (cytosol)
   Genes: ERR2230095.contigs.RAST.CDS.3842
   MetaNetX MNXR80541

10. Anteisoheptadecanoyl-lipoteichoic acid synthesis n=24 linked glucose substituted
   Anteisoheptadecanoyllipoteichoic acid (n=24), linked, unsubstituted + 24 UDPglucose <-> Anteisoheptadecanoyllipoteichoic acid (n=24), linked, glucose substituted + 24 H+ + 24 UDP  (cytosol)
   Genes: ERR2230095.contigs.RAST.CDS.3842
   MetaNetX MNXR80538

11. Isotetradecanoyl-lipoteichoic acid synthesis n=24 linked glucose substituted
   Isotetradecanoyllipoteichoic acid (n=24), linked, unsubstituted + 24 UDPglucose <-> 24 H+ + Isotetradecanoyllipoteichoic acid (n=24), linked, glucose substituted + 24 UDP  (cytosol)
   Genes: ERR2230095.contigs.RAST.CDS.3842
   MetaNetX MNXR80539

12. Isopentadecanoyl-lipoteichoic acid synthesis n=24 linked glucose substituted
   Isopentadecanoyllipoteichoic acid (n=24), linked, unsubstituted + 24 UDPglucose <-> 24 H+ + Isopentadecanoyllipoteichoic acid (n=24), linked, glucose substituted + 24 UDP  (cytosol)
   Genes: ERR2230095.contigs.RAST.CDS.3842
   MetaNetX MNXR80540

13. Isohexadecanoyl-lipoteichoic acid synthesis n=24 linked glucose substituted
   Isohexadecanoyllipoteichoic acid (n=24), linked, unsubstituted + 24 UDPglucose <-> 24 H+ + Isohexadecanoyllipoteichoic acid (n=24), linked, glucose substituted + 24 UDP  (cytosol)
   Genes: ERR2230095.contigs.RAST.CDS.3842
   MetaNetX MNXR80542

14. Isoheptadecanoyl-lipoteichoic acid synthesis n=24 linked glucose substituted
   Isoheptadecanoyllipoteichoic acid (n=24), linked, unsubstituted + 24 UDPglucose <-> 24 H+ + Isoheptadecanoyllipoteichoic acid (n=24), linked, glucose substituted + 24 UDP  (cytosol)
   Genes: ERR2230095.contigs.RAST.CDS.3842
   MetaNetX MNXR80537

15. myristoyl-lipoteichoic acid synthesis (n=24), linked, N-acetylglucosamine substituted, EC 2.7.8.-
   Myristoyllipoteichoic acid (n=24), linked, unsubstituted + 24 UDP-N-acetyl-alpha-D-glucosamine(2-) <-> 24 H+ + Myristoyllipoteichoic acid (n=24), linked, N-acetyl-D-glucosamine + 24 UDP  (cytosol)
   Genes: ERR2230095.contigs.RAST.CDS.3010
   MetaNetX MNXR67455

16. palmitoyl-lipoteichoic acid synthesis (n=24), linked, N-acetylglucosamine substituted, EC 2.7.8.-
   Palmitoyllipoteichoic acid (n=24), linked, unsubstituted + 24 UDP-N-acetyl-alpha-D-glucosamine(2-) <-> 24 H+ + Palmitoyllipoteichoic acid (n=24), linked, N-acetyl-D-glucosamine + 24 UDP  (cytosol)
   Genes: ERR2230095.contigs.RAST.CDS.3010
   MetaNetX MNXR67454

17. stearoyl-lipoteichoic acid synthesis (n=24), linked, N-acetylglucosamine substituted, EC 2.7.8.-
   Stearoyllipoteichoic acid (n=24), linked, unsubstituted + 24 UDP-N-acetyl-alpha-D-glucosamine(2-) <-> 24 H+ + Stearoyllipoteichoic acid (n=24), linked, N-acetyl-D-glucosamine + 24 UDP  (cytosol)
   Genes: ERR2230095.contigs.RAST.CDS.3010
   MetaNetX MNXR67456

18. anteisopentadecanoyl-lipoteichoic acid synthesis (n=24), linked, N-acetylglucosamine substituted, EC 2.7.8.-
   Anteisopentadecanoyllipoteichoic acid (n=24), linked, unsubstituted + 24 UDP-N-acetyl-alpha-D-glucosamine(2-) <-> Anteisopentadecanoyllipoteichoic acid (n=24), linked, N-acetyl-D-glucosamine + 24 H+ + 24 UDP  (cytosol)
   Genes: ERR2230095.contigs.RAST.CDS.3010
   MetaNetX MNXR67461

19. anteisoheptadecanoyl-lipoteichoic acid synthesis (n=24), linked, N-acetylglucosamine substituted, EC 2.7.8.-
   Anteisoheptadecanoyllipoteichoic acid (n=24), linked, unsubstituted + 24 UDP-N-acetyl-alpha-D-glucosamine(2-) <-> Anteisoheptadecanoyllipoteichoic acid (n=24), linked, N-acetyl-D-glucosamine + 24 H+ + 24 UDP  (cytosol)
   Genes: ERR2230095.contigs.RAST.CDS.3010
   MetaNetX MNXR67458

20. isotetradecanoyl-lipoteichoic acid synthesis (n=24), linked, N-acetylglucosamine substituted, EC 2.7.8.-
   Isotetradecanoyllipoteichoic acid (n=24), linked, unsubstituted + 24 UDP-N-acetyl-alpha-D-glucosamine(2-) <-> 24 H+ + Isotetradecanoyllipoteichoic acid (n=24), linked, N-acetyl-D-glucosamine + 24 UDP  (cytosol)
   Genes: ERR2230095.contigs.RAST.CDS.3010
   MetaNetX MNXR67459

21. isopentadecanoyl-lipoteichoic acid synthesis (n=24), linked, N-acetylglucosamine substituted, EC 2.7.8.-
   Isopentadecanoyllipoteichoic acid (n=24), linked, unsubstituted + 24 UDP-N-acetyl-alpha-D-glucosamine(2-) <-> 24 H+ + Isopentadecanoyllipoteichoic acid (n=24), linked, N-acetyl-D-glucosamine + 24 UDP  (cytosol)
   Genes: ERR2230095.contigs.RAST.CDS.3010
   MetaNetX MNXR67460

22. isohexadecanoyl-lipoteichoic acid synthesis (n=24), linked, N-acetylglucosamine substituted, EC 2.7.8.-
   Isohexadecanoyllipoteichoic acid (n=24), linked, unsubstituted + 24 UDP-N-acetyl-alpha-D-glucosamine(2-) <-> 24 H+ + Isohexadecanoyllipoteichoic acid (n=24), linked, N-acetyl-D-glucosamine + 24 UDP  (cytosol)
   Genes: ERR2230095.contigs.RAST.CDS.3010
   MetaNetX MNXR67462

23. isoheptadecanoyl-lipoteichoic acid synthesis (n=24), linked, N-acetylglucosamine substituted, EC 2.7.8.-
   Isoheptadecanoyllipoteichoic acid (n=24), linked, unsubstituted + 24 UDP-N-acetyl-alpha-D-glucosamine(2-) <-> 24 H+ + Isoheptadecanoyllipoteichoic acid (n=24), linked, N-acetyl-D-glucosamine + 24 UDP  (cytosol)
   Genes: ERR2230095.contigs.RAST.CDS.3010
   MetaNetX MNXR67457

24. teichuronic acid n=45 unlinked GalNAc-GlcA repeated
   45 UDP-N-acetyl-D-galactosamine(2-) + 45 UDP-D-glucuronate <-> 45 H+ + teichuronic acid (GlcA + GalNac, 45 repeating unit) + 45 UDP + 45 UMP  (cytosol)
   Genes: unknown genes and (ERR2230095.contigs.RAST.CDS.1555 or ERR2230095.contigs.RAST.CDS.522) and unknown genes
   MetaNetX MNXR67395

25. UDP-N-acetylenolpyruvoylglucosamine reductase, EC 1.1.1.158
   H+ + NADPH + UDP-N-acetyl-3-O-(1-carboxyvinyl)-D-glucosamine -> NADP+ + UDP-N-acetylmuramate  (cytosol)
   Genes: ERR2230095.contigs.RAST.CDS.2252
   MetaNetX MNXR55988

26. UDP-N-acetylmuramoyl-L-alanine synthetase, EC 6.3.2.8
   L-alanine + ATP + UDP-N-acetylmuramate -> ADP + H+ + phosphate + UDP-N-acetylmuramoyl-L-alanine  (cytosol)
   Genes: ERR2230095.contigs.RAST.CDS.3789
   MetaNetX MNXR55986

27. UDP-N-acetylmuramoyl-L-alanyl-D-glutamate synthetase, EC 6.3.2.9
   ATP + D-Glutamate + UDP-N-acetylmuramoyl-L-alanine -> ADP + H+ + phosphate + UDP-N-acetylmuramoyl-L-alanyl-D-glutamate  (cytosol)
   Genes: ERR2230095.contigs.RAST.CDS.1865
   MetaNetX MNXR5205

28. UDP-N-acetylmuramoyl-L-alanyl-D-glutamyl-meso-2,6-diaminopimelate synthetase, EC 6.3.2.13
   meso-2,6-Diaminoheptanedioate + ATP + UDP-N-acetylmuramoyl-L-alanyl-D-glutamate -> ADP + H+ + phosphate + UDP-N-acetylmuramoyl-L-alanyl-D-gamma-glutamyl-meso-2,6-diaminopimelate  (cytosol)
   Genes: ERR2230095.contigs.RAST.CDS.1867
   MetaNetX MNXR5186

29. UDP-N-acetylmuramoyl-L-alanyl-D-glutamyl-meso-2,6-diaminopimeloyl-D-alanyl-D-alanine synthetase, EC 6.3.2.15
   D-Alanyl-D-alanine + ATP + UDP-N-acetylmuramoyl-L-alanyl-D-gamma-glutamyl-meso-2,6-diaminopimelate -> ADP + H+ + phosphate + UDP-N-acetylmuramoyl-L-alanyl-D-glutamyl-meso-2,6-diaminopimeloyl-D-alanyl-D-alanine  (cytosol)
   MetaNetX MNXR5251

30. phospho-N-acetylmuramoyl-pentapeptide-transferase (meso-2,6-diaminopimelate), EC 2.7.8.13
   Undecaprenyl phosphate + UDP-N-acetylmuramoyl-L-alanyl-D-glutamyl-meso-2,6-diaminopimeloyl-D-alanyl-D-alanine -> Undecaprenyl-diphospho-N-acetylmuramoyl-L-alanyl-D-glutamyl-meso-2,6-diaminopimeloyl-D-alanyl-D-alanine + UMP  (cytosol)
   Genes: ERR2230095.contigs.RAST.CDS.1866
   MetaNetX MNXR4101

31. UDP-N-acetylglucosamine-N-acetylmuramyl-(pentapeptide)pyrophosphoryl-undecaprenol N-acetylglucosamine transferase, EC 2.4.1.227
   UDP-N-acetyl-alpha-D-glucosamine(2-) + Undecaprenyl-diphospho-N-acetylmuramoyl-L-alanyl-D-glutamyl-meso-2,6-diaminopimeloyl-D-alanyl-D-alanine -> H+ + Undecaprenyl-diphospho-N-acetylmuramoyl-(N-acetylglucosamine)-L-ala-D-glu-meso-2,6-diaminopimeloyl-D-ala-D-ala + UDP  (cytosol)
   Genes: ERR2230095.contigs.RAST.CDS.3790
   MetaNetX MNXR55985

32. glutamine synthetase (uaagmda), EC 6.3.1.2
   ATP + Ammonium + Undecaprenyl-diphospho-N-acetylmuramoyl-(N-acetylglucosamine)-L-ala-D-glu-meso-2,6-diaminopimeloyl-D-ala-D-ala -> ADP + H+ + phosphate + Undecaprenyl-diphospho-N-acetylmuramoyl-(N-acetylglucosamine)-L-alanyl-D-glutaminyl-meso-2,6-diaminopimeloyl-D-alanyl-D-alanine  (cytosol)
   Genes: ERR2230095.contigs.RAST.CDS.3699
   MetaNetX MNXR83021

33. Peptidoglycan subunit synthesis
   Peptidoglycan polymer (n-1 subunits) + H+ + Undecaprenyl-diphospho-N-acetylmuramoyl-(N-acetylglucosamine)-L-ala-D-glu-meso-2,6-diaminopimeloyl-D-ala-D-ala -> Peptidoglycan polymer (n subunits) + CO2 + Undecaprenyl diphosphate  (cytosol)
   MetaNetX MNXR67415

34. undecaprenyl-diphosphatase, EC 3.6.1.27
   H2O + Undecaprenyl diphosphate -> H+ + phosphate + Undecaprenyl phosphate  (cytosol)
   Genes: ERR2230095.contigs.RAST.CDS.202
   MetaNetX MNXR55989

35. UDP-N-acetylglucosamine:undecaprenylphosphate N-acetylglucosamine -1-phosphate transferase, EC 2.7.8.33
   UDP-N-acetyl-alpha-D-glucosamine(2-) + Undecaprenyl phosphate -> UMP + Undecaprenyl diphospho N-acetyl-glucosamine  (cytosol)
   Genes: ERR2230095.contigs.RAST.CDS.3010
   MetaNetX MNXR81467

36. phospho-N-acetylmuramoyl-pentapeptide-transferase (gamma-glutamate), EC 2.7.8.13
   UDP-N-acetylmuramoyl-L-alanyl-gamma-D-glutamyl-L-lysyl-D-alanyl-D-alanine + Undecaprenyl phosphate -> Undecaprenyl-diphospho-N-acetylmuramoyl-L-alanyl-gamma-D-glutamyl-L-lysyl-D-alanyl-D-alanine + UMP  (cytosol)
   Genes: ERR2230095.contigs.RAST.CDS.1866
   MetaNetX MNXR55822

37. UDP-N-acetylglucosamine-N-acetylmuramyl-(pentapeptide)pyrophosphoryl-undecaprenol N-acetylglucosamine transferase, EC 2.4.1.227
   Undecaprenyl-diphospho-N-acetylmuramoyl-L-alanyl-gamma-D-glutamyl-L-lysyl-D-alanyl-D-alanine + UDP-N-acetyl-alpha-D-glucosamine(2-) -> H+ + Undecaprenyl-diphospho-N-acetylmuramoyl-(N-acetylglucosamine)-L-alanyl-gamma-D-glutamyl-L-lysyl-D-alanyl-D-alanine + UDP  (cytosol)
   Genes: ERR2230095.contigs.RAST.CDS.3790
   MetaNetX MNXR55984

38. glutamine synthetase (uaaGgla), EC 6.3.1.2
   ATP + Ammonium + Undecaprenyl-diphospho-N-acetylmuramoyl-(N-acetylglucosamine)-L-alanyl-gamma-D-glutamyl-L-lysyl-D-alanyl-D-alanine -> ADP + H+ + phosphate + Undecaprenyl-diphospho-N-acetylmuramoyl-(N-acetylglucosamine)-L-alanyl-D-isoglutaminyl-L-lysyl-D-alanyl-D-alanine  (cytosol)
   Genes: ERR2230095.contigs.RAST.CDS.3699
   MetaNetX MNXR83020

39. Undecaprenyl diphosphate synthase, EC 2.5.1.31
   Farnesyl diphosphate + 8 Isopentenyl diphosphate -> 8 Diphosphate + Undecaprenyl diphosphate  (cytosol)
   Genes: ERR2230095.contigs.RAST.CDS.2658 or ERR2230095.contigs.RAST.CDS.473
   MetaNetX MNXR55990